AGORA 1.03 Bacteroides sp. D1: Tyrosine metabolism
Organism: Bacteroides sp. D1
4 reactions and 3 genes.

- L-Arogenate + Nicotinamide adenine dinucleotide ⇌ carbon dioxide + Nicotinamide adenine dinucleotide - reduced + L-tyrosine in the cytosol. Arogenate dehydrogenase (NAD+), encoded by 556258.5.peg.2997.
- 2-Oxoglutarate + L-tyrosine ⇌ 3-(4-hydroxyphenyl)pyruvate + L-glutamate(1-) in the cytosol. Tyrosine Transaminase (EC 2.6.1.1, 2.6.1.5, 2.6.1.57), encoded by 556258.5.peg.92 or 556258.5.peg.1291.
- Nicotinamide adenine dinucleotide + Prephenate → 3-(4-hydroxyphenyl)pyruvate + carbon dioxide + Nicotinamide adenine dinucleotide - reduced in the cytosol. prephenate dehydrogenase (EC 1.3.1.12), encoded by 556258.5.peg.2997.
- Nicotinamide adenine dinucleotide phosphate + Prephenate → 3-(4-hydroxyphenyl)pyruvate + carbon dioxide + Nicotinamide adenine dinucleotide phosphate - reduced in the cytosol. PrephenateNADP+ oxidoreductase(decarboxylating) (EC 1.3.1.13), encoded by 556258.5.peg.2997.

Genes: 556258.5.peg.2997, 556258.5.peg.92, 556258.5.peg.1291